Lactobacillus paracollinoides DSM 15502 = JCM 11969 (Tjmoutinho/Lactobacillus): Carbon fixation in photosynthetic organisms
Organism: Secundilactobacillus paracollinoides DSM 15502 = JCM 11969
3 reactions and 4 genes.
The model file names no subsystems; reactions are grouped by the subsystem or pathway that their identifiers have in BiGG, VMH, KEGG or MetaCyc, so a group may be only a fragment of its pathway.

1. Sedoheptulose 1,7-bisphosphate 1-phosphohydrolase (rxn01345_c), EC 3.1.3.11, 3.1.3.37
   H2O + Sedoheptulose 1,7-bisphosphate => Phosphate + Sedoheptulose7-phosphate  (cytosol)
   Genes: 1423785_._4_._peg_._548

2. D-fructose-6-phosphate D-erythrose-4-phosphate-lyase (adding phosphate; acetyl-phosphate-forming) (rxn00548_c), EC 4.1.2.22
   Phosphate + D-fructose-6-phosphate => H2O + Acetylphosphate + D-Erythrose4-phosphate  (cytosol)
   Genes: 1423785_._4_._peg_._1807

3. D-Fructose 6-phosphate:D-glyceraldehyde-3-phosphate glycolaldehyde transferase (rxn00785_c), EC 2.2.1.1
   D-fructose-6-phosphate + Glyceraldehyde3-phosphate <=> D-Xylulose5-phosphate + D-Erythrose4-phosphate  (cytosol)
   Genes: 1423785_._4_._peg_._393 or 1423785_._4_._peg_._994

Genes: 1423785_._4_._peg_._548, 1423785_._4_._peg_._1807, 1423785_._4_._peg_._393, 1423785_._4_._peg_._994